Purine metabolism in Limosilactobacillus reuteri
Subsystem of Lreu_draft_3_refined_part02 (Lactobacillus_reuteri_MM41A_GEM), a genome-scale metabolic model of Limosilactobacillus reuteri. It holds 4 reactions and 7 genes.
The model file names no subsystems; reactions are grouped by the subsystem or pathway that their identifiers have in BiGG, VMH, KEGG or MetaCyc, so a group may be only a fragment of its pathway.

1. Deoxyadenosine kinase, EC 2.7.1.145, 2.7.1.74, 2.7.1.76
   ATP + Deoxyadenosine -> ADP + DAMP + H+  (cytosol)
   Genes: LLMG_RS06755_missing or MBLCLPDI_01655 or MBLCLPDI_01655 or MBLCLPDI_01425

2. Deoxyguanosine kinase, EC 2.7.1.113, 2.7.1.145, 2.7.1.74
   ATP + Deoxyguanosine -> ADP + DGMP + H+  (cytosol)
   Genes: MBLCLPDI_01655 or LLMG_RS06755_missing or MBLCLPDI_01655 or MBLCLPDI_01425

3. purine nucleosidase (guanosine), EC 3.2.2.1, 3.2.2.8
   Guanosine + H2O -> Guanine + D-Ribose  (cytosol)
   Genes: MBLCLPDI_01814 or lp_2825_missing or MBLCLPDI_00108

4. nucleoside-diphophate kinase (ATP:IDP), EC 2.7.4.6
   ATP + IDP <-> ADP + ITP  (cytosol)
   Genes: MBLCLPDI_00219